SRR9206290.asm1 (Gibbons-Lab/2021_microbiome_course_data): Metabolite Repair
Organism: an organism or community that the file does not name
8 reactions and 2 genes.
The model file names no subsystems; reactions are grouped by the subsystem or pathway that their identifiers have in BiGG, VMH, KEGG or MetaCyc, so a group may be only a fragment of its pathway.

- H2O + NADH → (R)-NADHX in the cytosol. NADH hydratase, encoded by k141_128_74 (can also be spontaneous).
- Adenosine 5'-(3-{5-[(2S)-5-carbamoyl-2-hydroxy-3,4-dihydropyridin-1-yl]-5-deoxy-?-D-ribofuranosyl} dihydrogen diphosphate) ⇌ (R)-NADHX in the cytosol. NADHX epimerase, encoded by k141_106_144.
- H2O + NADH → Adenosine 5'-(3-{5-[(2S)-5-carbamoyl-2-hydroxy-3,4-dihydropyridin-1-yl]-5-deoxy-?-D-ribofuranosyl} dihydrogen diphosphate) in the cytosol. NADH hydratase, encoded by k141_128_74 (can also be spontaneous).
- ADP + Adenosine 5'-(3-{5-[(2S)-5-carbamoyl-2-hydroxy-3,4-dihydropyridin-1-yl]-5-deoxy-?-D-ribofuranosyl} dihydrogen diphosphate) → AMP + H+ + NADH + Phosphate in the cytosol. NADHX dehydratase, encoded by k141_106_144.
- H2O + NADPH → (R)-NADPHX in the cytosol. NADPH hydratase, encoded by k141_128_74 (can also be spontaneous).
- (R)-NADPHX ⇌ (S)-NADPHX in the cytosol. NADPHX epimerase, encoded by k141_106_144.
- ADP + (S)-NADPHX → AMP + H+ + NADPH + Phosphate in the cytosol. NADPHX dehydratase, encoded by k141_106_144.
- H2O + NADPH → (S)-NADPHX in the cytosol. NADPH hydratase, encoded by k141_128_74 (can also be spontaneous).

Genes: k141_128_74, k141_106_144